Cofactor and Prosthetic Group Biosynthesis in Stackebrandtia nassauensis DSM 44728
Subsystem of KBase model GCF_000024545.1, a genome-scale metabolic model of Stackebrandtia nassauensis DSM 44728. It holds 5 reactions and 9 genes.
The model file names no subsystems; reactions are grouped by the subsystem or pathway that their identifiers have in BiGG, VMH, KEGG or MetaCyc, so a group may be only a fragment of its pathway.

reaction | equation | compartment | EC | gene rule | PMID
Biotin synthase | S-Adenosyl-L-methionine + S + Dethiobiotin → L-Methionine + H+ + BIOT + 5'-Deoxyadenosine | cytosol | 2.8.1.6 | SNAS_RS02330 | -
Biotin sulfoxide reductase | NADH + H+ + d-biotin d-sulfoxide ⇌ H2O + NAD + BIOT | cytosol | - | SNAS_RS09590 | -
2C-methyl-D-erythritol 2,4 cyclodiphosphate dehydratase | NADH + H+ + 2-C-methyl-D-erythritol2-4-cyclodiphosphate → H2O + NAD + 1-Hydroxy-2-methyl-2-butenyl 4-diphosphate | cytosol | - | SNAS_RS25315 and SNAS_RS09845 | -
thiazole phosphate synthesis | ATP + L-Tyrosine + L-Cysteine + 1-deoxy-D-xylulose5-phosphate → H2O + CO2 + PPi + AMP + L-Alanine + 2 H+ + 4-Methyl-5--2-phosphoethyl-thiazole + 4-Hydroxy-benzylalcohol | cytosol | - | SNAS_RS04510 and SNAS_RS04505 and SNAS_RS11635 and SNAS_RS20365 and SNAS_RS22695 | -
S-adenosylmethione:2-demethylmenaquinone methyltransferase | S-Adenosyl-L-methionine + 2-Demethylmenaquinone 8 → S-Adenosyl-homocysteine + H+ + Menaquinone 8 | cytosol | - | - | -